One subsystem of Aliivibrio_sp_A2_bc49_testmultiplegenomes (TheMEMOLab/SalmonMicrobialGenomeAtlas_SMGA), a genome-scale metabolic model of an organism or community that the file does not name: 19 reactions and 28 genes.
The model file names no subsystems; reactions are grouped by the subsystem or pathway that their identifiers have in BiGG, VMH, KEGG or MetaCyc, so a group may be only a fragment of its pathway.

reaction | equation | compartment | EC | gene rule | PMID
Carbon dioxide ammonia ligase ADP forming carbamate phosphorylating | 2 ATP + H2O + CO2 + Ammonium → 3 H+ + 2 ADP + Phosphate + Carbamoyl phosphate | cytosol | 6.3.4.16, 6.3.4.16- | Aliivibrio_sp._A2_bc49__testmultiplegenomes.RAST.CDS.204 | -
L Alanine glyoxylate aminotransferase | L-Alanine + Glyoxylate ⇌ Pyruvate + Glycine | cytosol | 2.6.1.44 | Aliivibrio_sp._A2_bc49__testmultiplegenomes.RAST.CDS.2080 or Aliivibrio_sp._A2_bc49__testmultiplegenomes.RAST.CDS.2079 | -
L Alanine 2 oxoglutarate aminotransferase | 2-Oxoglutarate + L-Alanine ⇌ Pyruvate + L-Glutamate | cytosol | 2.6.1.2 | Aliivibrio_sp._A2_bc49__testmultiplegenomes.RAST.CDS.597 | -
L Glutamate NADP plus oxidoreductase transaminating | NADP+ + 2 L-Glutamate ⇌ H+ + NADPH + 2-Oxoglutarate + L-Glutamine | cytosol | 1.4.1.13 | Aliivibrio_sp._A2_bc49__testmultiplegenomes.RAST.CDS.153 and (Aliivibrio_sp._A2_bc49__testmultiplegenomes.RAST.CDS.154 or Aliivibrio_sp._A2_bc49__testmultiplegenomes.RAST.CDS.740 or Aliivibrio_sp._A2_bc49__testmultiplegenomes.RAST.CDS.1189) | -
L glutamate NAD plus oxidoreductase deaminating | H2O + NAD+ + L-Glutamate ⇌ H+ + Ammonium + NADH + 2-Oxoglutarate | cytosol | 1.4.1.2, 1.4.1.3, 1.4.1.4 | Aliivibrio_sp._A2_bc49__testmultiplegenomes.RAST.CDS.1057 | -
L Glutamate NADP plus oxidoreductase deaminating | H2O + NADP+ + L-Glutamate ⇌ H+ + Ammonium + NADPH + 2-Oxoglutarate | cytosol | 1.4.1.3, 1.4.1.4 | (Aliivibrio_sp._A2_bc49__testmultiplegenomes.RAST.CDS.1189 or Aliivibrio_sp._A2_bc49__testmultiplegenomes.RAST.CDS.740 or Aliivibrio_sp._A2_bc49__testmultiplegenomes.RAST.CDS.154) or Aliivibrio_sp._A2_bc49__testmultiplegenomes.RAST.CDS.153 | -
L Aspartate 2 oxoglutarate aminotransferase | 2-Oxoglutarate + L-Aspartate ⇌ L-Glutamate + Oxaloacetate | cytosol | 2.6.1.1 | Aliivibrio_sp._A2_bc49__testmultiplegenomes.RAST.CDS.3814 or (Aliivibrio_sp._A2_bc49__testmultiplegenomes.RAST.CDS.801 or Aliivibrio_sp._A2_bc49__testmultiplegenomes.RAST.CDS.3074) | -
L Glutamate ammonia ligase ADP forming | ATP + Ammonium + L-Glutamate → H+ + ADP + Phosphate + L-Glutamine | cytosol | 6.3.1.2 | Aliivibrio_sp._A2_bc49__testmultiplegenomes.RAST.CDS.2332 | -
L Glutamine amidohydrolase | H2O + L-Glutamine → Ammonium + L-Glutamate | cytosol | 3.5.1.2, 3.5.1.38, 6.3.5.4 | Aliivibrio_sp._A2_bc49__testmultiplegenomes.RAST.CDS.1995 or Aliivibrio_sp._A2_bc49__testmultiplegenomes.RAST.CDS.1929 or Aliivibrio_sp._A2_bc49__testmultiplegenomes.RAST.CDS.1930 | -
L glutamate 1 carboxy lyase 4 aminobutanoate forming | H+ + L-Glutamate → CO2 + 4-Aminobutanoate | cytosol | 4.1.1.15 | Aliivibrio_sp._A2_bc49__testmultiplegenomes.RAST.CDS.1279 or Aliivibrio_sp._A2_bc49__testmultiplegenomes.RAST.CDS.1468 | -
S 1 pyrroline 5 carboxylate NADP plus oxidoreductase | 2 H2O + NADP+ + 1-Pyrroline-5-carboxylate ⇌ H+ + NADPH + L-Glutamate | cytosol | 1.5.1.12 | Aliivibrio_sp._A2_bc49__testmultiplegenomes.RAST.CDS.3772 or Aliivibrio_sp._A2_bc49__testmultiplegenomes.RAST.CDS.3773 | -
L glutamine D fructose 6 phosphate isomerase deaminating | L-Glutamine + D-Fructose 6-phosphate ⇌ L-Glutamate + D-Glucosamine 6-phosphate | cytosol | 2.6.1.16 | Aliivibrio_sp._A2_bc49__testmultiplegenomes.RAST.CDS.2630 | -
L aspartate L glutamine amido ligase AMP forming | ATP + H2O + L-Glutamine + L-Aspartate → 2 H+ + Diphosphate + AMP + L-Glutamate + L-Asparagine | cytosol | 6.3.5.4 | Aliivibrio_sp._A2_bc49__testmultiplegenomes.RAST.CDS.1576 | -
L Asparagine amidohydrolase | H2O + L-Asparagine → Ammonium + L-Aspartate | cytosol | 3.5.1.1, 3.5.1.38 | Aliivibrio_sp._A2_bc49__testmultiplegenomes.RAST.CDS.627 | -
L Aspartic acid oxygen oxidoreductase deaminating | H2O + O2 + L-Aspartate → Hydrogen peroxide + Ammonium + Oxaloacetate | cytosol | 1.4.3.16, 1.4.3.2 | Aliivibrio_sp._A2_bc49__testmultiplegenomes.RAST.CDS.184 | -
L Aspartate ammonia lyase | L-Aspartate ⇌ Ammonium + Fumarate | cytosol | 3.5.1.38, 4.3.1.1 | Aliivibrio_sp._A2_bc49__testmultiplegenomes.RAST.CDS.2643 | -
2 Nomega L argininosuccinate arginine lyase fumarate forming | N(omega)-(L-Arginino)succinate ⇌ Fumarate + L-Arginine | cytosol | 4.3.2.1 | Aliivibrio_sp._A2_bc49__testmultiplegenomes.RAST.CDS.2694 | -
L Citrulline L aspartate ligase AMP forming | ATP + L-Aspartate + L-Citrulline → 2 H+ + Diphosphate + AMP + N(omega)-(L-Arginino)succinate | cytosol | 6.3.4.5 | Aliivibrio_sp._A2_bc49__testmultiplegenomes.RAST.CDS.2693 | -
L Alanine NAD plus oxidoreductase deaminating | H2O + NAD+ + L-Alanine ⇌ H+ + Pyruvate + Ammonium + NADH | cytosol | 1.4.1.1 | Aliivibrio_sp._A2_bc49__testmultiplegenomes.RAST.CDS.1457 | -

Genes: Aliivibrio_sp._A2_bc49__testmultiplegenomes.RAST.CDS.153, Aliivibrio_sp._A2_bc49__testmultiplegenomes.RAST.CDS.154, Aliivibrio_sp._A2_bc49__testmultiplegenomes.RAST.CDS.740, Aliivibrio_sp._A2_bc49__testmultiplegenomes.RAST.CDS.1189, Aliivibrio_sp._A2_bc49__testmultiplegenomes.RAST.CDS.204, Aliivibrio_sp._A2_bc49__testmultiplegenomes.RAST.CDS.1057, Aliivibrio_sp._A2_bc49__testmultiplegenomes.RAST.CDS.2332, Aliivibrio_sp._A2_bc49__testmultiplegenomes.RAST.CDS.1995, Aliivibrio_sp._A2_bc49__testmultiplegenomes.RAST.CDS.1929, Aliivibrio_sp._A2_bc49__testmultiplegenomes.RAST.CDS.1930, Aliivibrio_sp._A2_bc49__testmultiplegenomes.RAST.CDS.597, Aliivibrio_sp._A2_bc49__testmultiplegenomes.RAST.CDS.1279, Aliivibrio_sp._A2_bc49__testmultiplegenomes.RAST.CDS.1468, Aliivibrio_sp._A2_bc49__testmultiplegenomes.RAST.CDS.3814, Aliivibrio_sp._A2_bc49__testmultiplegenomes.RAST.CDS.801, Aliivibrio_sp._A2_bc49__testmultiplegenomes.RAST.CDS.3074, Aliivibrio_sp._A2_bc49__testmultiplegenomes.RAST.CDS.184, Aliivibrio_sp._A2_bc49__testmultiplegenomes.RAST.CDS.2080, Aliivibrio_sp._A2_bc49__testmultiplegenomes.RAST.CDS.2079, Aliivibrio_sp._A2_bc49__testmultiplegenomes.RAST.CDS.1457, Aliivibrio_sp._A2_bc49__testmultiplegenomes.RAST.CDS.627, Aliivibrio_sp._A2_bc49__testmultiplegenomes.RAST.CDS.2643, Aliivibrio_sp._A2_bc49__testmultiplegenomes.RAST.CDS.1576, Aliivibrio_sp._A2_bc49__testmultiplegenomes.RAST.CDS.3772, Aliivibrio_sp._A2_bc49__testmultiplegenomes.RAST.CDS.3773, Aliivibrio_sp._A2_bc49__testmultiplegenomes.RAST.CDS.2630, Aliivibrio_sp._A2_bc49__testmultiplegenomes.RAST.CDS.2694, Aliivibrio_sp._A2_bc49__testmultiplegenomes.RAST.CDS.2693

Subsystem: Alanine, aspartate and glutamate metabolism